iECDH10B_1368 (pascalaldo/bigg_models_data): Anaplerotic Reactions
Organism: an organism or community that the file does not name
8 reactions and 10 genes.
The model file names no subsystems; reactions are grouped by the subsystem or pathway that their identifiers have in BiGG, VMH, KEGG or MetaCyc, so a group may be only a fragment of its pathway.

reaction | equation | compartment | EC | gene rule | PMID
ICL: Isocitrate lyase | Isocitrate -> Glyoxylate + Succinate | cytosol | 4.1.3.1 | ECDH10B_4204 | -
MALS: malate synthase | Acetyl-CoA + Glyoxylate + H2O -> CoA + H+ + L-Malate | cytosol | 2.3.3.9 | ECDH10B_4203 or ECDH10B_3152 | -
ME1: malic enzyme (NAD) | L-Malate + NAD+ -> CO2 + NADH + Pyruvate | cytosol | 1.1.1.38, 1.1.1.39 | ECDH10B_1610 | -
ME2: malic enzyme (NADP) | L-Malate + NADP+ -> CO2 + NADPH + Pyruvate | cytosol | 1.1.1.40 | ECDH10B_2628 | -
PPA: inorganic diphosphatase | H2O + Diphosphate -> H+ + 2 Phosphate | cytosol | 3.6.1.1 | ECDH10B_2912 or ECDH10B_4421 or ECDH10B_2668 | -
PPA2: inorganic triphosphatase | H2O + Inorganic triphosphate -> H+ + Phosphate + Diphosphate | cytosol | 3.6.1.25 | ECDH10B_2668 or ECDH10B_2912 | -
PPC: phosphoenolpyruvate carboxylase | CO2 + H2O + Phosphoenolpyruvate -> H+ + Oxaloacetate + Phosphate | cytosol | 4.1.1.31 | ECDH10B_4144 | -
PPCK: phosphoenolpyruvate carboxykinase | ATP + Oxaloacetate -> ADP + CO2 + Phosphoenolpyruvate | cytosol | 4.1.1.49 | ECDH10B_3578 | -